Lreu_LR14 (Lactobacillus_reuteri_MM41A_GEM): Fatty Acid Metabolism
Organism: Limosilactobacillus reuteri
3 reactions and 1 gene.
The model file names no subsystems; reactions are grouped by the subsystem or pathway that their identifiers have in BiGG, VMH, KEGG or MetaCyc, so a group may be only a fragment of its pathway.

1. fatty-acyl-ACP hydrolase (FA180ACPH), EC 3.1.2.14
   H2O + Octadecanoyl-ACP (n-C18:0ACP) <-> Acyl carrier protein + H+ + octadecanoate (n-C18:0)  (cytosol)
   Genes: DKZ31_03915

2. fatty-acyl-ACP hydrolase (FA181ACPH), EC 3.1.2.14
   H2O + Cis Octadec 2 enoyl acyl carrier protein <-> Acyl carrier protein + H+ + octadecenoate (n-C18:1)  (cytosol)
   Genes: DKZ31_03915

3. fatty-acyl-ACP hydrolase (FA182ACPH)
   H2O + Octadecynoyl-ACP (n-C18:2ACP) <-> Acyl carrier protein + H+ + octadecynoate (n-C18:2)  (cytosol)
   Genes: DKZ31_03915